One subsystem of MAGs_co_12129 (ParkinsonLab/ChickenGIT_modeling), a genome-scale metabolic model of an organism or community that the file does not name: 12 reactions and 4 genes.

- H2O + Chitobiose -> 2 N-Acetyl-D-glucosamine in the cytosol. chitobiose N-acetylglucosaminohydrolase (EC 3.2.1.52, 3.2.1.29, 3.2.1.30), encoded by MAGs_co_12129_fna4_28949_27489. KEGG R00022, R06141; MetaNetX MNXR95628.
- Phosphoenolpyruvate + UDP-N-acetylglucosamine -> Phosphate + UDP-N-acetylglucosamine enolpyruvate in the cytosol. Phosphoenolpyruvate:UDP-N-acetyl-D-glucosamine 1-carboxyvinyl-transferase (EC 2.5.1.7), encoded by MAGs_co_12129_fna1_21941_23158. KEGG R00660; MetaNetX MNXR105032.
- H2O + N-Acetyl-D-glucosamine 6-phosphate -> Acetate + D-Glucosamine phosphate in the cytosol. N-Acetyl-D-glucosamine-6-phosphate amidohydrolase (EC 3.5.1.25, 3.5.1.80), encoded by MAGs_co_12129_fna5_52199_53167. KEGG R02059; MetaNetX MNXR95528.
- H2O + N-Acetyl-D-galactosamine 6-phosphate <-> Acetate + D-Galactosamine 6-phosphate in the cytosol. N-Acetyl-D-galactosamine 6-phosphate amidohydrolase (EC 3.5.1.25, 3.5.1.80), encoded by MAGs_co_12129_fna5_52199_53167. KEGG R05168; MetaNetX MNXR109369.
- D-Glucosamine1-phosphate <-> D-Glucosamine phosphate in the cytosol. D-Glucosamine 1-phosphate 1,6-phosphomutase (EC 5.4.2.10), encoded by MAGs_co_12129_fna4_61338_60046. KEGG R02060; MetaNetX MNXR102526.
- H2O + GA2 -> LacCer + N-Acetyl-D-chondrosamine in the cytosol. beta-D-Galactosyl-1,4-beta-D-glucosylceramide N-acetylhexosaminohydrolase (EC 3.2.1.52, 3.2.1.29, 3.2.1.30), encoded by MAGs_co_12129_fna4_28949_27489. KEGG R03492, R06001; MetaNetX MNXR108207.
- H2O + Globoside -> N-Acetyl-D-chondrosamine + Trihexosylceramide in the cytosol. Trihexosylceramide N-acetylhexosaminohydrolase (EC 3.2.1.52, 3.2.1.29, 3.2.1.30), encoded by MAGs_co_12129_fna4_28949_27489. KEGG R04184, R05963; MetaNetX MNXR108717.
- H2O + GM2 -> N-Acetyl-D-chondrosamine + GM3 in the cytosol. N-Acetyl-D-galactosaminyl-(N-acetylneuraminyl)-D-galactosyl-D- glucosylceramide N-acetylhexosaminohydrolase (EC 3.2.1.52, 3.2.1.29, 3.2.1.30), encoded by MAGs_co_12129_fna4_28949_27489. KEGG R04586, R06004; MetaNetX MNXR108983.
- H2O + Chitobiose -> 2 N-Acetyl-beta-D-glucosamine in the cytosol. chitobiose N-acetylglucosaminohydrolase (EC 3.2.1.52, 3.2.1.29, 3.2.1.30), encoded by MAGs_co_12129_fna4_28949_27489.
- H2O + GA2 -> LacCer + N-Acetyl-beta-D-galactosamine in the cytosol. beta-D-Galactosyl-1,4-beta-D-glucosylceramide N-acetylhexosaminohydrolase (EC 3.2.1.52, 3.2.1.29, 3.2.1.30), encoded by MAGs_co_12129_fna4_28949_27489.
- H2O + Globoside -> Trihexosylceramide + N-Acetyl-beta-D-galactosamine in the cytosol. Trihexosylceramide N-acetylhexosaminohydrolase (EC 3.2.1.52, 3.2.1.29, 3.2.1.30), encoded by MAGs_co_12129_fna4_28949_27489.
- H2O + GM2 -> GM3 + N-Acetyl-beta-D-galactosamine in the cytosol. N-Acetyl-D-galactosaminyl-(N-acetylneuraminyl)-D-galactosyl-D- glucosylceramide N-acetylhexosaminohydrolase (EC 3.2.1.52, 3.2.1.29, 3.2.1.30), encoded by MAGs_co_12129_fna4_28949_27489.

Subsystem: peptidoglycan recycling I